Cardiolipin Biosynthesis CL(20:4(5Z,8Z,11Z,14Z)/20:5(5Z,8Z,11Z,14Z,17Z)/22:5(7Z,10Z,13Z,16Z,19Z)/20:3(11Z,14Z,17Z)) (SMP0337956)

Organism: Mus musculus
Category: Metabolite Pathway / Metabolic

Description
Cardiolipin (CL) is an important component of the inner mitochondrial membrane where it constitutes about 20% of the total lipid composition. It is essential for the optimal function of numerous enzymes that are involved in mitochondrial energy metabolism (Wikipedia). Cardiolipin biosynthesis occurs mainly in the mitochondria, but there also exists an alternative synthesis route for CDP-diacylglycerol that takes place in the endoplasmic reticulum. This second route may supplement this pathway. All membrane-localized enzymes are coloured dark green in the image. First, dihydroxyacetone phosphate (or glycerone phosphate) from glycolysis is used by the cytosolic enzyme glycerol-3-phosphate dehydrogenase [NAD(+)] to synthesize sn-glycerol 3-phosphate. Second, the mitochondrial outer membrane enzyme glycerol-3-phosphate acyltransferase esterifies an acyl-group to the sn-1 position of sn-glycerol 3-phosphate to form 1-acyl-sn-glycerol 3-phosphate (lysophosphatidic acid or LPA). Third, the enzyme 1-acyl-sn-glycerol-3-phosphate acyltransferase converts LPA into phosphatidic acid (PA or 1,2-diacyl-sn-glycerol 3-phosphate) by esterifying an acyl-group to the sn-2 position of the glycerol backbone. PA is then transferred to the inner mitochondrial membrane to continue cardiolipin synthesis. Fourth, magnesium-dependent phosphatidate cytidylyltransferase catalyzes the conversion of PA into CDP-diacylglycerol. Fifth, CDP-diacylglycerol--glycerol-3-phosphate 3-phosphatidyltransferase synthesizes phosphatidylglycerophosphate (PGP). Sixth, phosphatidylglycerophosphatase and protein-tyrosine phosphatase dephosphorylates PGP to form phosphatidylglycerol (PG). Last, cardiolipin synthase catalyzes the synthesis of cardiolipin by transferring a phosphatidyl group from a second CDP-diacylglycerol to PG. It requires a divalent metal cation cofactor.

References
PMID 3027100, PMID 3755721, PMID 3015943, PMID 1721057, PMID 16682971, PMID 16141072